sitosterol degradation to androstenedione in an organism or community that the file does not name
Subsystem of Mada106 (Talon-Jost/SynCom), a genome-scale metabolic model of an organism or community that the file does not name. It holds 40 reactions and 4 genes.

1. Succinyl-CoA:acetyl-CoA C-acyltransferase, EC 2.3.1.9, 2.3.1.16
   CoA + 3-Oxoadipyl-CoA → Acetyl-CoA + Succinyl-CoA  (cytosol)
   Genes: gnl_DSMZ_unitig_0_quiver_consensus_1456255_1457514 or gnl_DSMZ_unitig_0_quiver_consensus_2229361_2230407

2. acetyl-CoA:propanoyl-CoA 2-C-acetyltransferase, EC 2.3.1.9, 2.3.1.16
   Acetyl-CoA + Propionyl-CoA ⇌ CoA + 2-Methylacetoacetyl-CoA  (cytosol)
   Genes: gnl_DSMZ_unitig_0_quiver_consensus_1456255_1457514 or gnl_DSMZ_unitig_0_quiver_consensus_2229361_2230407

3. butanoyl-CoA:acetyl-CoA C-butanoyltransferase, EC 2.3.1.9, 2.3.1.16
   Acetyl-CoA + Butyryl-CoA ⇌ CoA + 3-Oxohexanoyl-CoA  (cytosol)
   Genes: gnl_DSMZ_unitig_0_quiver_consensus_1456255_1457514 or gnl_DSMZ_unitig_0_quiver_consensus_2229361_2230407

4. Octanoyl-CoA:acetyl-CoA C-acyltransferase, EC 2.3.1.9, 2.3.1.16
   Acetyl-CoA + Octanoyl-CoA ⇌ CoA + 3-Oxodecanoyl-CoA  (cytosol)
   Genes: gnl_DSMZ_unitig_0_quiver_consensus_1456255_1457514 or gnl_DSMZ_unitig_0_quiver_consensus_2229361_2230407

5. myristoyl-CoA:acetylCoA C-myristoyltransferase, EC 2.3.1.9, 2.3.1.16
   Acetyl-CoA + Myristoyl-CoA ⇌ CoA + 3-Oxopalmitoyl-CoA  (cytosol)
   Genes: gnl_DSMZ_unitig_0_quiver_consensus_1456255_1457514 or gnl_DSMZ_unitig_0_quiver_consensus_2229361_2230407

6. Decanoyl-CoA:acetyl-CoA C-acyltransferase, EC 2.3.1.9, 2.3.1.16
   Acetyl-CoA + Decanoyl-CoA ⇌ CoA + 3-Oxododecanoyl-CoA  (cytosol)
   Genes: gnl_DSMZ_unitig_0_quiver_consensus_1456255_1457514 or gnl_DSMZ_unitig_0_quiver_consensus_2229361_2230407

7. Hexanoyl-CoA:acetyl-CoA C-acyltransferase, EC 2.3.1.9, 2.3.1.16
   Acetyl-CoA + Hexanoyl-CoA ⇌ CoA + 3-Oxooctanoyl-CoA  (cytosol)
   Genes: gnl_DSMZ_unitig_0_quiver_consensus_1456255_1457514 or gnl_DSMZ_unitig_0_quiver_consensus_2229361_2230407

8. rxn03796, EC 2.3.1.9, 2.3.1.16
   CoA + Benzoyl acetyl-CoA ⇌ H+ + Acetyl-CoA + Benzoyl-CoA  (cytosol)
   Genes: gnl_DSMZ_unitig_0_quiver_consensus_1456255_1457514 or gnl_DSMZ_unitig_0_quiver_consensus_2229361_2230407

9. Acyl-CoA:acetyl-CoA C-acyltransferase, EC 2.3.1.9, 2.3.1.16
   Acetyl-CoA + Acyl-CoA ⇌ CoA + 3-Oxoacyl-CoA  (cytosol)
   Genes: gnl_DSMZ_unitig_0_quiver_consensus_1456255_1457514 or gnl_DSMZ_unitig_0_quiver_consensus_2229361_2230407

10. Lauroyl-CoA:acetyl-CoA C-acyltransferase, EC 2.3.1.9, 2.3.1.16
   Acetyl-CoA + Lauroyl-CoA ⇌ CoA + 3-Oxotetradecanoyl-CoA  (cytosol)
   Genes: gnl_DSMZ_unitig_0_quiver_consensus_1456255_1457514 or gnl_DSMZ_unitig_0_quiver_consensus_2229361_2230407

11. rxn07681, EC 2.3.1.9, 2.3.1.16
   Acetyl-CoA + OPC6-CoA ⇌ CoA + 3-Oxo-OPC8-CoA  (cytosol)
   Genes: gnl_DSMZ_unitig_0_quiver_consensus_1456255_1457514 or gnl_DSMZ_unitig_0_quiver_consensus_2229361_2230407

12. rxn07685, EC 2.3.1.9, 2.3.1.16
   Acetyl-CoA + OPC4-CoA ⇌ CoA + 3-Oxo-OPC6-CoA  (cytosol)
   Genes: gnl_DSMZ_unitig_0_quiver_consensus_1456255_1457514 or gnl_DSMZ_unitig_0_quiver_consensus_2229361_2230407

13. rxn07689, EC 2.3.1.9, 2.3.1.16
   Acetyl-CoA + (+)-7-Isojasmonic acid CoA ⇌ CoA + 3-Oxo-OPC4-CoA  (cytosol)
   Genes: gnl_DSMZ_unitig_0_quiver_consensus_1456255_1457514 or gnl_DSMZ_unitig_0_quiver_consensus_2229361_2230407

14. rxn07727, EC 2.3.1.9, 2.3.1.16
   Acetyl-CoA + (4Z,7Z,10Z,13Z,16Z,19Z)-Docosahexaenoyl-CoA ⇌ CoA + (6Z,9Z,12Z,15Z,18Z,21Z)-3-Oxotetracosahexa-6,9,12,15,18,21-enoyl-CoA  (cytosol)
   Genes: gnl_DSMZ_unitig_0_quiver_consensus_1456255_1457514 or gnl_DSMZ_unitig_0_quiver_consensus_2229361_2230407

15. rxn07743, EC 2.3.1.9, 2.3.1.16
   Acetyl-CoA + (4Z,7Z,10Z,13Z,16Z)-Docosapentaenoyl-CoA ⇌ CoA + (6Z,9Z,12Z,15Z,18Z)-3-Oxotetracosapenta-6,9,12,15,18-enoyl-CoA  (cytosol)
   Genes: gnl_DSMZ_unitig_0_quiver_consensus_1456255_1457514 or gnl_DSMZ_unitig_0_quiver_consensus_2229361_2230407

16. 7-methyl-3-oxo-6-octenoyl-CoA:acetyl-CoA C-acyltransferase, EC 2.3.1.9, 2.3.1.16
   CoA + 7-Methyl-3-oxo-6-octenoyl-CoA ⇌ Acetyl-CoA + 5-Methylhex-4-enoyl-CoA  (cytosol)
   Genes: gnl_DSMZ_unitig_0_quiver_consensus_1456255_1457514 or gnl_DSMZ_unitig_0_quiver_consensus_2229361_2230407

17. 3-methylcrotonyl-CoA:acetyl-CoA C-acyltransferase, EC 2.3.1.9, 2.3.1.16
   CoA + 5-Methyl-3-oxo-4-hexenoyl-CoA ⇌ H+ + Acetyl-CoA + Dimethylacryloyl-CoA  (cytosol)
   Genes: gnl_DSMZ_unitig_0_quiver_consensus_1456255_1457514 or gnl_DSMZ_unitig_0_quiver_consensus_2229361_2230407

18. 3beta-Hydroxyandrost-5-en-17-one:NAD+ 3-oxidoreductase/delta5-delta-4 isomerase, EC 5.3.3.1
   NAD + DHA ⇌ H+ + NADH + Androstenedione  (cytosol)
   Genes: gnl_DSMZ_unitig_0_quiver_consensus_124192_122753

19. 3beta-Hydroxyandrost-5-en-17-one:NADP+ 3-oxidoreductase, EC 5.3.3.1
   NADP + DHA ⇌ H+ + NADPH + Androstenedione  (cytosol)
   Genes: gnl_DSMZ_unitig_0_quiver_consensus_124192_122753

20. Pregnenolone:NAD+ 3-oxidoreductase, EC 5.3.3.1
   NAD + Pregnenolone ⇌ H+ + NADH + Progesterone  (cytosol)
   Genes: gnl_DSMZ_unitig_0_quiver_consensus_124192_122753

21. Pregnenolone:NADP+ 3-oxidoreductase, EC 5.3.3.1
   NADP + Pregnenolone ⇌ H+ + NADPH + Progesterone  (cytosol)
   Genes: gnl_DSMZ_unitig_0_quiver_consensus_124192_122753

22. Testosterone delta5-delat4-isomerase, EC 5.3.3.1
   H+ + NADH + Testosterone ⇌ NAD + Androstenediol  (cytosol)
   Genes: gnl_DSMZ_unitig_0_quiver_consensus_124192_122753

23. Testosterone delta5-delat4-isomerase, EC 5.3.3.1
   H+ + NADPH + Testosterone ⇌ NADP + Androstenediol  (cytosol)
   Genes: gnl_DSMZ_unitig_0_quiver_consensus_124192_122753

24. 3-Oxo-delta5-steroid delta5-delat4-isomerase, EC 5.3.3.1
   3-Oxo-delta5-steroid ⇌ 3-Oxo-delta4-steroid  (cytosol)
   Genes: gnl_DSMZ_unitig_0_quiver_consensus_124192_122753

25. Cortisol delta5-delat4-isomerase, EC 5.3.3.1
   H+ + NADH + Cortisol ⇌ NAD + 11beta,17alpha,21-Trihydroxypregnenolone  (cytosol)
   Genes: gnl_DSMZ_unitig_0_quiver_consensus_124192_122753

26. Cortisol delta5-delat4-isomerase, EC 5.3.3.1
   H+ + NADPH + Cortisol ⇌ NADP + 11beta,17alpha,21-Trihydroxypregnenolone  (cytosol)
   Genes: gnl_DSMZ_unitig_0_quiver_consensus_124192_122753

27. 17alpha-Hydroxypregnenolone:NAD+ 3-oxidoreductase, EC 5.3.3.1
   NAD + 17alpha-Hydroxypregnenolone ⇌ H+ + NADH + 17alpha-Hydroxyprogesterone  (cytosol)
   Genes: gnl_DSMZ_unitig_0_quiver_consensus_124192_122753

28. 17alpha-Hydroxypregnenolone:NADP+ 3-oxidoreductase, EC 5.3.3.1
   NADP + 17alpha-Hydroxypregnenolone ⇌ H+ + NADPH + 17alpha-Hydroxyprogesterone  (cytosol)
   Genes: gnl_DSMZ_unitig_0_quiver_consensus_124192_122753

29. 21-Hydroxypregnenolone:NAD+ 3-oxidoreductase, EC 5.3.3.1
   NAD + 21-Hydroxypregnenolone ⇌ H+ + NADH + DOC  (cytosol)
   Genes: gnl_DSMZ_unitig_0_quiver_consensus_124192_122753

30. 21-Hydroxypregnenolone:NADP+ 3-oxidoreductase, EC 5.3.3.1
   NADP + 21-Hydroxypregnenolone ⇌ H+ + NADPH + DOC  (cytosol)
   Genes: gnl_DSMZ_unitig_0_quiver_consensus_124192_122753

31. 16alpha-Hydroxyandrost-4-ene-3,17-dione delta5-delat4-isomerase, EC 5.3.3.1
   H+ + NADH + 4-Androsten-16alpha-ol-3,17-dione ⇌ NAD + 16alpha-Hydroxydehydroepiandrosterone  (cytosol)
   Genes: gnl_DSMZ_unitig_0_quiver_consensus_124192_122753

32. 16alpha-Hydroxyandrost-4-ene-3,17-dione delta5-delat4-isomerase, EC 5.3.3.1
   H+ + NADPH + 4-Androsten-16alpha-ol-3,17-dione ⇌ NADP + 16alpha-Hydroxydehydroepiandrosterone  (cytosol)
   Genes: gnl_DSMZ_unitig_0_quiver_consensus_124192_122753

33. 11-Deoxycortisol delta5-delat4-isomerase, EC 5.3.3.1
   H+ + NADH + Cortodoxone ⇌ NAD + 17alpha,21-Dihydroxypregnenolone  (cytosol)
   Genes: gnl_DSMZ_unitig_0_quiver_consensus_124192_122753

34. 11-Deoxycortisol delta5-delat4-isomerase, EC 5.3.3.1
   H+ + NADPH + Cortodoxone ⇌ NADP + 17alpha,21-Dihydroxypregnenolone  (cytosol)
   Genes: gnl_DSMZ_unitig_0_quiver_consensus_124192_122753

35. Delta5-3-ketosteroid isomerase, EC 5.3.3.1
   Campesterol ⇌ Campest-4-en-3beta-ol  (cytosol)
   Genes: gnl_DSMZ_unitig_0_quiver_consensus_124192_122753

36. 3-ketoacyl-CoA thiolase, EC 2.3.1.9, 2.3.1.16
   CoA + 3-Oxostearoyl-CoA → H+ + Acetyl-CoA + Palmitoyl-CoA  (cytosol)
   Genes: gnl_DSMZ_unitig_0_quiver_consensus_1456255_1457514 or gnl_DSMZ_unitig_0_quiver_consensus_2229361_2230407

37. 3alpha,7alpha,12alpha-trihydroxy-5beta-cholanoyl-CoA:propanoyl-CoA C-acyltransferase, EC 2.3.1.176, 2.3.1.154
   Propionyl-CoA + Choloyl-CoA ⇌ CoA + 3alpha,7alpha,12alpha-Trihydroxy-5beta-24-oxocholestanoyl-CoA  (cytosol)
   Genes: gnl_DSMZ_unitig_0_quiver_consensus_39862_41064

38. acetyl-CoA C-acyltransferase, putative / 3-ketoacyl-CoA thiolase, putative, EC 2.3.1.9, 2.3.1.16
   CoA + 3alpha,7alpha-Dihydroxy-5beta-24-oxocholestanoyl-CoA → Propionyl-CoA + Chenodeoxyglycocholoyl-CoA  (cytosol)
   Genes: gnl_DSMZ_unitig_0_quiver_consensus_1456255_1457514 or gnl_DSMZ_unitig_0_quiver_consensus_2229361_2230407

39. 4,8,12-Trimethyltridecanoyl-CoA:propanoyl-CoA C2-4,8,12-trimethyltridecanoyltransferase, EC 2.3.1.176, 2.3.1.154
   Propionyl-CoA + 4,8,12-Trimethyltridecanoyl-CoA ⇌ CoA + 3-Oxopristanoyl-CoA  (cytosol)
   Genes: gnl_DSMZ_unitig_0_quiver_consensus_39862_41064

40. Propanoyl-CoA:acetyl-CoA C-acyltransferase, EC 2.3.1.176, 2.3.1.154
   Propionyl-CoA + Chenodeoxycholoyl-CoA ⇌ CoA + 3alpha,7alpha-Dihydroxy-5beta-24-oxocholestanoyl-CoA  (cytosol)
   Genes: gnl_DSMZ_unitig_0_quiver_consensus_39862_41064